Vitamin B6 Metabolism in an organism or community that the file does not name
Subsystem of pichia (ISCB-Academy/ISCB-Academy-Tutorial-Community-Modelling), a genome-scale metabolic model of an organism or community that the file does not name. It holds 9 reactions and 6 genes.

1. Pyridoxal-5'-phosphate synthase (PYD5PS)
   L-Glutamine + alpha-D-Ribose 5-phosphate + Glyceraldehyde 3-phosphate => L-Glutamate + Pyridoxal 5-phosphate  (cytoplasm)
   Genes: PICST_57750 or PICST_57121

2. Pyridoxine 5'-phosphate oxidase (PDX5PO), EC 1.4.3.5
   O2 + Pyridoxine 5-phosphate <=> Hydrogen peroxide + Pyridoxal 5-phosphate  (cytoplasm)
   Genes: PICST_50793

3. Pyridoxine Dehydrogenase (PYDDH), EC 1.1.1.65
   NADP+ + Pyridoxine <=> H+ + NADPH + Pyridoxal  (cytoplasm)
   Genes: PICST_59193

4. Pyridoxal kinase (PYDXK), EC 2.7.1.35
   ATP + Pyridoxal => H+ + ADP + Pyridoxal 5-phosphate  (cytoplasm)
   Genes: PICST_31981 or PICST_34206

5. Pyridoxal oxidase (PYDXO), EC 1.4.3.5
   2 H2O + 0.5 O2 + Ammonium + Pyridoxal <=> 2 Hydrogen peroxide + Pyridoxamine  (cytoplasm)
   Genes: PICST_50793

6. Pyridoxamine kinase (PYDAMK), EC 2.7.1.35
   ATP + Pyridoxamine => H+ + ADP + Pyridoxamine 5-phosphate  (cytoplasm)
   Genes: PICST_31981 or PICST_34206

7. Pyridoxamine 5'-phosphate oxidase (PYAM5PO), EC 1.4.3.5
   H2O + O2 + Pyridoxamine 5-phosphate => Ammonium + Hydrogen peroxide + Pyridoxal 5-phosphate  (cytoplasm)
   Genes: PICST_50793

8. Pyridoxine kinase (PYDXNK), EC 2.7.1.35
   ATP + Pyridoxine => H+ + ADP + Pyridoxine 5-phosphate  (cytoplasm)
   Genes: PICST_31981 or PICST_34206

9. Pyridoxine oxidase (PYDXNO), EC 1.4.3.5
   O2 + Pyridoxine => Hydrogen peroxide + Pyridoxal  (cytoplasm)
   Genes: PICST_50793

Genes: PICST_50793, PICST_57750, PICST_57121, PICST_31981, PICST_34206, PICST_59193